326523.5 (emmamglass/ProbioticsAndWomensHealth): Purine metabolism
Organism: Neisseria zoodegmatis
76 reactions and 73 genes.
The model file names no subsystems; reactions are grouped by the subsystem or pathway that their identifiers have in BiGG, VMH, KEGG or MetaCyc, so a group may be only a fragment of its pathway.
Identifiers like lfs:HFV01_24045 are KEGG genes, often of other species, which seem to stand in for this genome's matching genes.

1. Adenylate Cyclase, Nucleus (rxn35429_c), EC 4.6.1.1
   ATP -> cAMP + PPi + H+  (cytosol)
   Genes: lfs:HFV01_24045 or dfe:Dfer_0962 or nzo:SAMEA4504057_0324 or oac:Oscil6304_5106 or fri:FraEuI1c_6737 or lep:Lepto7376_4199 or pser:ABRG53_0221 or metu:GNH96_15220

2. Guanylate Cyclase, Nucleus (rxn35443_c), EC 4.6.1.1, 4.6.1.2
   GTP -> cGMP + PPi + H+  (cytosol)
   Genes: lfs:HFV01_24045 or dfe:Dfer_0962 or nzo:SAMEA4504057_0324 or oac:Oscil6304_5106 or fri:FraEuI1c_6737 or lep:Lepto7376_4199 or pser:ABRG53_0221 or metu:GNH96_15220

3. 3.6.4.9-RXN (rxn38233_c), EC 3.6.1.15, 3.6.1.3, 3.6.1.5
   H2O + ATP -> ADP + Phosphate + H+  (cytosol)
   Genes: gps:C427_1952 or nzo:SAMEA4504057_0886 or dein:DAAJ005_10710 or nzo:SAMEA4504057_1601

4. Gtp Diphosphokinase (rxn33193_c), EC 2.7.6.5
   ATP + GTP <-> Guanosine 5'-triphosphate,3'-diphosphate + AMP + 2 H+  (cytosol)
   Genes: nzo:SAMEA4504057_1963 or nzo:SAMEA4504057_1883

5. Guanosine-5'-Triphosphate,3'-Diphosphate Pyrophosphatase (rxn33412_c), EC 3.6.1.11, 3.6.1.40
   H2O + Guanosine 5'-triphosphate,3'-diphosphate -> Guanosine 3',5'-bis(diphosphate) + Phosphate + H+  (cytosol)
   Genes: nzo:SAMEA4504057_1379 or tav:G4V39_10830 or tid:Thein_0147

6. Guanosine-3',5'-bis(diphosphate) 3'-pyrophosphohydrolase (rxn33062_c), EC 3.1.7.2
   H2O + Guanosine 3',5'-bis(diphosphate) -> PPi + GDP  (cytosol)
   Genes: nzo:SAMEA4504057_1883

7. 2'-Deoxyguanosine 5'-diphosphate:oxidized-thioredoxin (rxn30429_c), EC 1.17.4.1
   GDP + trdrd <-> dGDP + H2O + trdox  (cytosol)
   Genes: nzo:SAMEA4504057_1183 or nzo:SAMEA4504057_1181

8. Dgdp Phosphotransferase (rxn33383_c), EC 2.7.4.6
   ATP + dGDP <-> dGTP + ADP  (cytosol)
   Genes: nzo:SAMEA4504057_1282

9. 2'-Deoxyguanosine 5'-triphosphate diphosphohydrolase (rxn32974_c), EC 3.6.1.-, 3.6.1.19
   H2O + dGTP -> PPi + 2 H+ + dGMP  (cytosol)
   Genes: nzo:SAMEA4504057_2106 or gct:GC56T3_0826

10. 2'-Deoxyguanosine 5'-monophosphate phosphohydrolase (rxn32378_c), EC 3.1.3.5
   dGMP + H2O -> Deoxyguanosine + Phosphate  (cytosol)
   Genes: vim:GWK91_15975 or nzo:SAMEA4504057_1901 or acel:acsn021_34180 or mdv:C5Q96_06450 or bana:BARAN1_0251 or pib:BBD41_29180 or nzo:SAMEA4504057_1433

11. dGTP triphosphohydrolase (rxn01352_c), EC 3.1.5.1
   H2O + dGTP <-> Deoxyguanosine + H+ + Triphosphate  (cytosol)
   Genes: nzo:SAMEA4504057_2093

12. ATP:deoxyguanosine 5'-phosphotransferase (rxn01444_c), EC 2.7.1.113
   ATP + Deoxyguanosine <-> ADP + H+ + dGMP  (cytosol)
   Genes: nzo:SAMEA4504057_1263

13. Dgmp Phosphotransferase (rxn32939_c), EC 2.7.4.12, 2.7.4.8
   ATP + H+ + dGMP <-> ADP + dGDP  (cytosol)
   Genes: nzo:SAMEA4504057_1885 or btg:BTB_502p06140

14. dATP:pyruvate O2-phosphotransferase (rxn35430_c), EC 2.7.1.40
   Phosphoenolpyruvate + H+ + dGDP <-> Pyruvate + dGTP  (cytosol)
   Genes: nzo:SAMEA4504057_0210

15. GTP:pyruvate 2-O-phosphotransferase (rxn35442_c), EC 2.7.1.40
   GDP + Phosphoenolpyruvate + H+ <-> Pyruvate + GTP  (cytosol)
   Genes: nzo:SAMEA4504057_0210

16. dATP:pyruvate 2-O-phosphotransferase (rxn35439_c), EC 2.7.1.40
   Phosphoenolpyruvate + H+ + dADP <-> Pyruvate + dATP  (cytosol)
   Genes: nzo:SAMEA4504057_0210

17. Dadp Phosphotransferase (rxn31847_c), EC 2.7.4.6
   ATP + dADP <-> dATP + ADP  (cytosol)
   Genes: nzo:SAMEA4504057_1282

18. 2'-Deoxyadenosine 5'-diphosphate:oxidized-thioredoxin (rxn30428_c), EC 1.17.4.1
   ADP + trdrd <-> dADP + H2O + trdox  (cytosol)
   Genes: nzo:SAMEA4504057_1183 or nzo:SAMEA4504057_1181

19. Atp:Damp Phosphotransferase (rxn32473_c), EC 2.7.4.11, 2.7.4.3
   ATP + H+ + dAMP <-> ADP + dADP  (cytosol)
   Genes: nzo:SAMEA4504057_1563

20. ATP:IDP phosphotransferase (rxn33573_c), EC 2.7.4.6
   IDP + ATP <-> ITP + ADP  (cytosol)
   Genes: nzo:SAMEA4504057_1282

21. Inosine 5'-triphosphate pyrophosphohydrolase (rxn32148_c), EC 3.6.1.-, 3.6.1.19, 3.6.1.8
   H2O + ITP -> PPi + 2 H+ + IMP  (cytosol)
   Genes: nzo:SAMEA4504057_2106 or gct:GC56T3_0826

22. ADENYLOSUCCINATE-SYNTHASE-RXN (rxn27686_c), EC 6.3.4.4
   GTP + IMP + L-Aspartate -> GDP + Adenylosuccinate + Phosphate + 2 H+  (cytosol)
   Genes: nzo:SAMEA4504057_1950

23. 6-N-(1,2-dicarboxyethyl)AMP AMP-lyase (rxn27708_c), EC 4.3.2.2
   Adenylosuccinate <-> AMP + Fumarate  (cytosol)
   Genes: bhm:D558_2621 or nzo:SAMEA4504057_0124

24. 6-N-(1,2-Dicarboxyethyl)Amp Amp-Lyase (rxn35698_c), EC 4.3.2.2
   SAICAR <-> Fumarate + AICAR  (cytosol)
   Genes: bhm:D558_2621 or nzo:SAMEA4504057_0124

25. 10-Formyltetrahydrofolate:5'-phosphoribosyl-5-amino-4- (rxn27692_c), EC 2.1.2.3
   10-Formyltetrahydrofolate + AICAR <-> FAICAR + Tetrahydrofolate  (cytosol)
   Genes: nzo:SAMEA4504057_0705

26. Phosphoribosylglycinamide Formyltransferase (rxn32750_c), EC 2.1.2.2
   10-Formyltetrahydrofolate + GAR <-> H+ + Tetrahydrofolate + N-Formyl-GAR  (cytosol)
   Genes: nzo:SAMEA4504057_0955

27. Phosphoribosylformylglycinamidine Synthase (rxn32174_c), EC 6.3.5.3
   N-Formyl-GAR + H2O + ATP + L-Glutamine -> 5'-Phosphoribosylformylglycinamidine + ADP + Phosphate + L-Glutamate + H+  (cytosol)
   Genes: nzo:SAMEA4504057_1442

28. Phosphoribosylformylglycinamidine Cyclo-Ligase (rxn32851_c), EC 6.3.3.1
   ATP + 5'-Phosphoribosylformylglycinamidine <-> ADP + Phosphate + H+ + AIR  (cytosol)
   Genes: nzo:SAMEA4504057_1926

29. 5-Amino-1-(5-Phospho-D-Ribosyl)Imidazole:Carbon-Dioxide Ligase (Adp-Forming) (rxn05114_c), EC 6.3.4.18
   H2CO3 + AIR + ATP -> 5-phosphoribosyl-5-carboxyaminoimidazole + ADP + Phosphate + 2 H+  (cytosol)
   Genes: nzo:SAMEA4504057_1608

30. IMP 1,2-hydrolase (decyclizing) (rxn30710_c), EC 2.1.2.3, 3.5.4.10
   FAICAR -> H2O + IMP  (cytosol)
   Genes: nzo:SAMEA4504057_0705

31. 5'-AMP nucleotidase (rxn30907_c), EC 3.1.3.5, 3.1.3.99
   H2O + IMP <-> Inosine + Phosphate  (cytosol)
   Genes: vim:GWK91_15975 or nzo:SAMEA4504057_1901 or acel:acsn021_34180 or mdv:C5Q96_06450 or bana:BARAN1_0251 or pib:BBD41_29180 or nzo:SAMEA4504057_1433

32. Inosinase (rxn37600_c), EC 3.2.2.1, 3.2.2.2
   H2O + Inosine <-> HYXN + beta-D-Ribofuranose  (cytosol)
   Genes: nzo:SAMEA4504057_1122

33. Adenine aminohydrolase (rxn00926_c), EC 3.5.4.2
   H2O + H+ + Adenine <-> NH3 + HYXN  (cytosol)
   Genes: acin:CBP34_04590

34. Hypoxanthine Phosphoribosyltransferase (rxn32969_c), EC 2.4.2.8
   PRPP + HYXN -> PPi + H+ + IMP  (cytosol)
   Genes: asac:ATHSA_1822 or nzo:SAMEA4504057_0572

35. IMP dehydrogenase (rxn27944_c), EC 1.1.1.205
   H2O + NAD + IMP <-> NADH + H+ + XMP  (cytosol)
   Genes: cspf:CSF_0382 or nzo:SAMEA4504057_2079

36. Xanthosine 5'-Phosphate Phosphohydrolase (rxn33762_c), EC 3.1.3.5
   XMP + H2O -> Xanthosine + Phosphate  (cytosol)
   Genes: vim:GWK91_15975 or nzo:SAMEA4504057_1901 or acel:acsn021_34180 or mdv:C5Q96_06450 or bana:BARAN1_0251 or pib:BBD41_29180 or nzo:SAMEA4504057_1433

37. RXN0-363 (rxn32246_c), EC 3.2.2.1, 3.2.2.8
   H2O + Xanthosine <-> D-Ribose + XAN  (cytosol)
   Genes: nzo:SAMEA4504057_1122

38. Xmp:Pyrophosphate Phosphoribosyltransferase (rxn33365_c), EC 2.4.2.22, 2.4.2.8
   XAN + PRPP -> PPi + H+ + XMP  (cytosol)
   Genes: asac:ATHSA_1822 or nzo:SAMEA4504057_0572

39. Gmp Synthetase (rxn27919_c), EC 6.3.4.1, 6.3.5.2
   ATP + NH3 + XMP -> PPi + AMP + 3 H+ + GMP  (cytosol)
   Genes: nzo:SAMEA4504057_1903

40. 5'-AMP nucleotidase (rxn30908_c), EC 3.1.3.5
   GMP + H2O <-> Phosphate + Guanosine  (cytosol)
   Genes: vim:GWK91_15975 or nzo:SAMEA4504057_1901 or acel:acsn021_34180 or mdv:C5Q96_06450 or bana:BARAN1_0251 or pib:BBD41_29180 or nzo:SAMEA4504057_1433

41. Guanosine ribohydrolase (rxn15229_c), EC 3.2.2.1
   H2O + Guanosine <-> Guanine + beta-D-Ribofuranose  (cytosol)
   Genes: nzo:SAMEA4504057_1122

42. Diphosphate 5-Phospho-Alpha-D-Ribosyltransferase (rxn32386_c), EC 2.4.2.22, 2.4.2.7, 2.4.2.8
   Guanine + PRPP -> PPi + H+ + GMP  (cytosol)
   Genes: nzo:SAMEA4504057_1886 or syf:Synpcc7942_2454 or asac:ATHSA_1822 or nzo:SAMEA4504057_0572

43. Guanylate Kinase (rxn32176_c), EC 2.7.4.8
   ATP + H+ + GMP <-> ADP + GDP  (cytosol)
   Genes: nzo:SAMEA4504057_1885 or btg:BTB_502p06140

44. N-Ribosyladenine Ribohydrolase (rxn37586_c), EC 3.2.2.1, 3.2.2.7
   H2O + Adenosine <-> Adenine + beta-D-Ribofuranose  (cytosol)
   Genes: nzo:SAMEA4504057_1122

45. ADENPRIBOSYLTRAN-RXN (rxn38024_c), EC 2.4.2.7, 2.4.2.8
   Adenine + PRPP -> PPi + AMP + H+  (cytosol)
   Genes: nzo:SAMEA4504057_1886 or syf:Synpcc7942_2454 or asac:ATHSA_1822 or nzo:SAMEA4504057_0572

46. Amp Phosphoribohydrolase (rxn15018_c), EC 3.2.2.4
   H2O + AMP <-> alpha-D-Ribose 5-phosphate + Adenine  (cytosol)
   Genes: xpo:XPG1_2741

47. AMP phosphoribohydrolase (rxn00131_c), EC 3.2.2.4
   H2O + AMP <-> ribose-5-phosphate + Adenine  (cytosol)

48. GMP synthase (rxn38134_c), EC 6.3.5.2
   H2O + ATP + L-Glutamine + XMP -> PPi + AMP + L-Glutamate + 3 H+ + GMP  (cytosol)
   Genes: nzo:SAMEA4504057_1903

49. ATP:ADP phosphatransferase (rxn14393_c)
   ->
   Genes: nzo:SAMEA4504057_1282 Closed in the default model.

50. Gdp Phosphotransferase (rxn33024_c), EC 2.7.4.6
   ATP + GDP <-> ADP + GTP  (cytosol)
   Genes: nzo:SAMEA4504057_1282

51. Atp:Didp Phosphotransferase (rxn02517_c), EC 2.7.4.6
   dIDP + ATP <-> dITP + ADP  (cytosol)
   Genes: nzo:SAMEA4504057_1282

52. 2'-Deoxyinosine-5'-triphosphate pyrophosphohydrolase (rxn02518_c), EC 3.6.1.-, 3.6.1.19
   H2O + dITP -> dIMP + PPi + 2 H+  (cytosol)
   Genes: nzo:SAMEA4504057_2106 or gct:GC56T3_0826

53. APS:ATP adenylyltransferase (rxn35431_c), EC 2.7.7.53
   APS + ATP -> Sulfate + AppppA + H+  (cytosol)
   Genes: pho:PH1001 or pfi:PFC_04760

54. Bis(5'-Nucleosyl)-Tetraphosphatase (Symmetrical) (rxn35438_c), EC 3.6.1.41
   H2O + AppppA <-> 2 ADP  (cytosol)
   Genes: oih:OB1223 or nzo:SAMEA4504057_1661

55. P1,P4-Bis(5'-Adenosyl)-Tetraphosphate Adenylohydrolase (rxn00133_c), EC 3.6.1.17, 3.6.1.61
   H2O + AppppA <-> ATP + AMP + H+  (cytosol)
   Genes: ttn:TTX_1445

56. ADP:ATP adenylyltransferase (rxn35428_c), EC 2.7.7.53
   ATP + ADP -> Phosphate + H+ + AppppA  (cytosol)
   Genes: pho:PH1001 or pfi:PFC_04760

57. Sulfate Adenylyltransferase (rxn33490_c), EC 2.7.7.4
   PPi + APS -> ATP + Sulfate  (cytosol)
   Genes: taz:TREAZ_1731 or nzo:SAMEA4504057_1987 or pmob:HG718_01310 or nzo:SAMEA4504057_1162 or sno:Snov_3279 or rpe:RPE_1761 or eal:EAKF1_ch3242 or ahu:A6A40_03165 or maqu:Maq22A_c18930

58. Adenylylsulfate Kinase (rxn27688_c), EC 2.7.1.25
   ATP + APS <-> ADP + 3-phosphoadenylylsulfate + H+  (cytosol)
   Genes: taz:TREAZ_1731 or pmob:HG718_01310 or sno:Snov_3279 or rpe:RPE_1761 or ahu:A6A40_03165

59. 2',3'-Cyclic GMP 3'-nucleotidohydrolase (rxn19339_c), EC 3.1.4.16
   2',3'-Cyclic GMP + H2O <-> Gp + H+  (cytosol)
   Genes: vim:GWK91_15975

60. 3'-nucleotidase (GMP) (rxn17765_c), EC 3.1.3.6
   H2O + Gp -> Guanosine + Phosphate  (cytosol)
   Genes: vim:GWK91_15975

61. 2',3'-Cyclic AMP 3'-nucleotidohydrolase (rxn19338_c), EC 3.1.4.16
   2',3'-Cyclic AMP + H2O <-> 3'-AMP + H+  (cytosol)
   Genes: vim:GWK91_15975

62. 3'-Adenosine monophosphate phosphohydrolase (rxn17763_c), EC 3.1.3.6
   H2O + 3'-AMP -> Phosphate + Adenosine  (cytosol)
   Genes: vim:GWK91_15975

63. 5'-Nucleotidase (rxn31973_c), EC 3.1.3.5
   H2O + AMP -> Adenosine + Phosphate  (cytosol)
   Genes: vim:GWK91_15975 or nzo:SAMEA4504057_1901 or acel:acsn021_34180 or mdv:C5Q96_06450 or bana:BARAN1_0251 or pib:BBD41_29180 or nzo:SAMEA4504057_1433

64. 2'-Deoxyadenosine 5'-monophosphate phosphohydrolase (rxn33474_c), EC 3.1.3.5
   dAMP + H2O -> Deoxyadenosine + Phosphate  (cytosol)
   Genes: vim:GWK91_15975 or nzo:SAMEA4504057_1901 or acel:acsn021_34180 or mdv:C5Q96_06450 or bana:BARAN1_0251 or pib:BBD41_29180 or nzo:SAMEA4504057_1433

65. Urate,Nadh:Oxygen Oxidoreductase (5-Hydroxyisourate Forming) (rxn16356_c), EC 1.14.13.113
   Urate + NADH + O2 + H+ -> 5-Hydroxyisourate + H2O + NAD  (cytosol)
   Genes: kgy:EHF36_08190

66. Adp-Ribose Pyrophosphatase (rxn28560_c), EC 3.6.1.-, 3.6.1.13, 3.6.1.21
   ADPribose + H2O -> AMP + 2 H+ + ribose-5-phosphate  (cytosol)
   Genes: nzo:SAMEA4504057_1176

67. 1-(5'-Phosphoribosyl)-5-Amino-4-Imidazolecarboxamide:Pyrophosphate Phosphoribosyltransferase (rxn03039_c), EC 2.4.2.7
   5-Amino-4-imidazolecarboxyamide + PRPP -> AICAR + PPi + H+  (cytosol)
   Genes: nzo:SAMEA4504057_1886 or syf:Synpcc7942_2454

68. Glutamine Ribosylpyrophosphate 5-Phosphate Amidotransferase (rxn28100_c), EC 2.4.2.14
   H2O + L-Glutamine + PRPP -> 5-Phosphoribosylamine + PPi + L-Glutamate + H+  (cytosol)
   Genes: nzo:SAMEA4504057_1631

69. Phosphoribosylglycinamide Synthetase (rxn27916_c), EC 6.3.4.13
   ATP + Glycine + 5-Phosphoribosylamine -> ADP + Phosphate + H+ + GAR  (cytosol)
   Genes: nzo:SAMEA4504057_0277

70. GTP diphosphohydrolase (diphosphate-forming) (rxn33568_c), EC 3.6.1.19, 3.6.1.8
   H2O + GTP -> PPi + 2 H+ + GMP  (cytosol)
   Genes: nzo:SAMEA4504057_2106 or gct:GC56T3_0826

71. P1,P4-Bis(5'-nucleosyl)-tetraphosphate nucleotidohydrolase (rxn02020_c), EC 3.6.1.17
   XppppX + H2O -> H+ + XMP + XTP  (cytosol)
   Genes: ttn:TTX_1445

72. XTP pyrophosphohydrolase (rxn01962_c), EC 3.6.1.-, 3.6.1.19, 3.6.1.66
   XTP + H2O -> PPi + 2 H+ + XMP  (cytosol)
   Genes: nzo:SAMEA4504057_2106 or gct:GC56T3_0826

73. Bis(5'-Nucleosyl)-Tetraphosphatase (Asymmetrical) (rxn32324_c), EC 3.6.1.17
   GppppG + H2O -> GTP + H+ + GMP  (cytosol)
   Genes: ttn:TTX_1445

74. 5-carboxyamino-1-(5-phospho-D-ribosyl)imidazole carboxymutase (rxn05115_c), EC 5.4.99.18
   5'-Phosphoribosyl-4-carboxy-5-aminoimidazole -> H+ + 5-phosphoribosyl-5-carboxyaminoimidazole  (cytosol)
   Genes: nzo:SAMEA4504057_1404

75. Adenylokinase (rxn27685_c), EC 2.7.4.3
   ATP + AMP + H+ <-> 2 ADP  (cytosol)
   Genes: nzo:SAMEA4504057_1563

76. Phosphoribosylaminoimidazole-Succinocarboxamide Synthetase (rxn37546_c), EC 6.3.2.6
   ATP + L-Aspartate + 5'-Phosphoribosyl-4-carboxy-5-aminoimidazole -> ADP + Phosphate + 2 H+ + SAICAR  (cytosol)
   Genes: nzo:SAMEA4504057_1066